bin_145 (David-Lee86/min-com-choc): pyrimidine ribonucleosides salvage I
Organism: an organism or community that the file does not name
3 reactions and 4 genes.

1. Cytidine aminohydrolase (CYTIDEAM2-RXN)
   H+ + H2O + cytidine → uridine + ammonium  (cytosol)
   Genes: bin_145_contig13_58661_59551_+

2. uridine kinase (URIDINEKIN-RXN)
   uridine + ATP → H+ + UMP + ADP  (cytosol)
   Genes: (bin_145_contig13_32878_33519_-) or (bin_145_contig24_22084_22962_+) or (bin_145_contig14_97435_98061_-)

3. uridine kinase (CYTIKIN-RXN)
   cytidine + ATP → CMP + ADP + H+  (cytosol)
   Genes: (bin_145_contig13_32878_33519_-) or (bin_145_contig24_22084_22962_+) or (bin_145_contig14_97435_98061_-)

Genes: bin_145_contig13_58661_59551_+, bin_145_contig13_32878_33519_-, bin_145_contig24_22084_22962_+, bin_145_contig14_97435_98061_-